L_lactis_3A (DriesClose/Validation-PaRMMoSaHN): L-phenylalanine degradation II (anaerobic)
Organism: an organism or community that the file does not name
5 reactions and 4 genes.

reaction | equation | compartment | EC | gene rule | PMID
L-Tryptophan:2-oxoglutarate aminotransferase | 2-Oxoglutarate + L-Tryptophan ⇌ L-Glutamate + Indolepyruvate | cytosol | 2.6.1.1, 2.6.1.57, 2.6.1.27 | EABAIN_00200 or EABAIN_00975 or EABAIN_10010 | -
L-Phenylalanine:2-oxoglutarate aminotransferase | 2-Oxoglutarate + L-Phenylalanine ⇌ L-Glutamate + Phenylpyruvate | cytosol | 2.6.1.1, 2.6.1.57, 2.6.1.27 | EABAIN_00200 or EABAIN_00975 or EABAIN_10010 | -
5-Hydroxy-L-tryptophan:2-oxoglutarate aminotransferase | 2-Oxoglutarate + 5-Hydroxy-L-tryptophan ⇌ L-Glutamate + 5-Hydroxyindolepyruvate | cytosol | 2.6.1.1, 2.6.1.57, 2.6.1.27 | EABAIN_00200 or EABAIN_00975 or EABAIN_10010 | -
phenylpyruvate carboxy-lyase (phenylacetaldehyde-forming) | H+ + Phenylpyruvate → CO2 + alpha-Tolualdehyde | cytosol | 4.1.1.43 | EABAIN_00240 | -
3-(indol-3-yl)pyruvate carboxy-lyase [(2-indol-3-yl)acetaldehyde-forming] | H+ + Indolepyruvate → CO2 + Indoleacetaldehyde | cytosol | 4.1.1.43 | EABAIN_00240 | -